One subsystem of AGORA2 Streptococcus mutans NLML9, a genome-scale metabolic model of Streptococcus mutans NLML9, version 2.01: 4 reactions and 3 genes.

1. Dimethylallyltranstransferase, EC 2.5.1.1
   Dimethylallyl diphosphate + Isopentenyl diphosphate → Geranyl diphosphate + Diphosphate  (cytosol)
   Genes: SMU72_RS01695 and unknown genes

2. Geranyltranstransferase, EC 2.5.1.10
   Geranyl diphosphate + Isopentenyl diphosphate → Farnesyl diphosphate + Diphosphate  (cytosol)
   Genes: unknown genes and SMU72_RS01695 and unknown gene) or SMU72_RS01695

3. Farnesyltranstransferase (Trans, Trans, Cis-Geranylgeranyl Diphosphate-Generating), EC 2.5.1.-
   Farnesyl diphosphate + Isopentenyl diphosphate → Diphosphate + trans,trans,cis-Geranylgeranyl diphosphate  (cytosol)
   Genes: SMU72_RS04145

4. Squalene epoxidase (nad[c])
   H+ + NADH + O2 + squalene → (S)-2,3-epoxysqualene + H2O + NAD+  (cytosol)
   Genes: WP_002263434.1

Subsystem: Cholesterol metabolism